Steroid biosynthesis in an organism or community that the file does not name
Subsystem of The Consensus Genome-Scale Metabolic Model of Yeast (ModelSEED/ModelSEEDDatabase), a genome-scale metabolic model of an organism or community that the file does not name. It holds 115 reactions and 25 genes.

- oleoyl-CoA + episterol <-> CoA + episteryl oleate in the endoplasmic reticulum membrane. acyl-CoA:sterol acyltransferase (oleoyl-CoA:episterol), ER membrane (EC 2.3.1.26), encoded by COBRAProtein118. PMID 10672016.
- oleoyl-CoA + ergosterol <-> CoA + ergosteryl oleate in the endoplasmic reticulum membrane. acyl-CoA:sterol acyltransferase (oleoyl-CoA:ergosterol), ER membrane (EC 2.3.1.26), encoded by COBRAProtein118 or COBRAProtein753. PMID 10672016.
- oleoyl-CoA + fecosterol <-> CoA + fecosteryl oleate in the endoplasmic reticulum membrane. acyl-CoA:sterol acyltransferase (oleoyl-CoA:fecosterol), ER membrane (EC 2.3.1.26), encoded by COBRAProtein118. PMID 10672016.
- oleoyl-CoA + lanosterol <-> CoA + lanosteryl oleate in the endoplasmic reticulum membrane. acyl-CoA:sterol acyltransferase (oleoyl-CoA:lanosterol), ER membrane (EC 2.3.1.26), encoded by COBRAProtein118. PMID 10672016.
- oleoyl-CoA + zymosterol <-> CoA + zymosteryl oleate in the endoplasmic reticulum membrane. acyl-CoA:sterol acyltransferase (oleoyl-CoA:zymosterol), ER membrane (EC 2.3.1.26), encoded by COBRAProtein118. PMID 10672016.
- palmitoleoyl-CoA(4-) + episterol <-> CoA + episteryl palmitoleate in the endoplasmic reticulum membrane. acyl-CoA:sterol acyltransferase (palmitoleoyl-CoA:episterol), ER membrane (EC 2.3.1.26), encoded by COBRAProtein118. PMID 10672016.
- palmitoleoyl-CoA(4-) + ergosterol <-> CoA + ergosteryl palmitoleate in the endoplasmic reticulum membrane. acyl-CoA:sterol acyltransferase (palmitoleoyl-CoA:ergosterol), ER membrane (EC 2.3.1.26), encoded by COBRAProtein118 or COBRAProtein753. PMID 10672016.
- palmitoleoyl-CoA(4-) + fecosterol <-> CoA + fecosteryl palmitoleate in the endoplasmic reticulum membrane. acyl-CoA:sterol acyltransferase (palmitoleoyl-CoA:fecosterol), ER membrane (EC 2.3.1.26), encoded by COBRAProtein118. PMID 10672016.
- palmitoleoyl-CoA(4-) + lanosterol <-> CoA + lanosteryl palmitoleate in the endoplasmic reticulum membrane. acyl-CoA:sterol acyltransferase (palmitoleoyl-CoA:lanosterol), ER membrane (EC 2.3.1.26), encoded by COBRAProtein118. PMID 10672016.
- palmitoleoyl-CoA(4-) + zymosterol <-> CoA + zymosteryl palmitoleate in the endoplasmic reticulum membrane. acyl-CoA:sterol acyltransferase (palmitoleoyl-CoA:zymosterol), ER membrane (EC 2.3.1.26), encoded by COBRAProtein118. PMID 10672016.
- ergosta-5,7,22,24(28)-tetraen-3beta-ol + H+ + NADPH -> ergosterol + NADP(+) in the endoplasmic reticulum. C-s24 sterol reductase (EC 1.3.1.71), encoded by COBRAProtein306.
- (S)-2,3-epoxysqualene -> lanosterol in the cytoplasm. lanosterol synthase (EC 5.4.99.7), encoded by COBRAProtein409.
- 2 H+ + lanosterol + 3 NADPH + 3 oxygen -> 4,4-dimethyl-5alpha-cholesta-8,14,24-trien-3beta-ol + formate + 4 H2O + 3 NADP(+) in the cytoplasm. cytochrome P450 lanosterol 14-alpha-demethylase (NADP) (EC 1.14.13.70, 1.6.2.4), encoded by COBRAProtein394 and COBRAProtein403. PMID 10622712.
- 4,4-dimethyl-5alpha-cholesta-8,14,24-trien-3beta-ol + H+ + NADPH -> 14-demethyllanosterol + NADP(+) in the cytoplasm. C-14 sterol reductase (EC 1.3.1.70), encoded by COBRAProtein743.
- 14-demethyllanosterol + 3 H+ + 3 NADPH + 3 oxygen -> 4beta-methylzymosterol-4alpha-carboxylic acid + 4 H2O + 3 NADP(+) in the cytoplasm. C-4 sterol methyl oxidase (4,4-dimethylzymosterol) (EC 1.14.13.72), encoded by COBRAProtein341.
- 4beta-methylzymosterol-4alpha-carboxylic acid + NAD -> 3-dehydro-4-methylzymosterol + CO2 + H+ + NADH in the cytoplasm. C-3 sterol dehydrogenase (4-methylzymosterol) (EC 1.1.1.170), encoded by COBRAProtein303.
- 3-dehydro-4-methylzymosterol + H+ + NADPH -> 4alpha-methylzymosterol + NADP(+) in the cytoplasm. C-3 sterol keto reductase (4-methylzymosterol) (EC 1.1.1.270), encoded by COBRAProtein598.
- 4alpha-methylzymosterol + H+ + NADPH + oxygen -> H2O + NADP(+) + zymosterol intermediate 1a in the cytoplasm. C-4 methyl sterol oxidase (EC 1.14.13.72), encoded by COBRAProtein341.
- NADP(+) + zymosterol intermediate 1c -> CO2 + H+ + NADPH + zymosterol intermediate 2 in the cytoplasm. C-3 sterol dehydrogenase (EC 1.1.1.170), encoded by COBRAProtein303. PMID 22194828.
- H+ + NADPH + zymosterol intermediate 2 -> NADP(+) + zymosterol in the cytoplasm. C-3 sterol keto reductase (zymosterol) (EC 1.1.1.270), encoded by COBRAProtein598.
- S-adenosyl-L-methionine + zymosterol -> fecosterol + H+ + S-adenosyl-L-homocysteine in the cytoplasm. S-adenosyl-methionine delta-24-sterol-c-methyltransferase (EC 2.1.1.41), encoded by COBRAProtein650.
- fecosterol -> episterol in the cytoplasm. C-8 sterol isomerase (EC 5.-.-.-), encoded by COBRAProtein690.
- episterol + H+ + NADPH + oxygen -> ergosta-5,7,24(28)-trien-3beta-ol + 2 H2O + NADP(+) in the cytoplasm. C-5 sterol desaturase (EC 1.14.19.20), encoded by COBRAProtein591.
- ergosta-5,7,24(28)-trien-3beta-ol + H+ + NADPH + oxygen -> ergosta-5,7,22,24(28)-tetraen-3beta-ol + 2 H2O + NADP(+) in the cytoplasm. C-22 sterol desaturase (NADP) (EC 1.14.19.41), encoded by COBRAProtein672.
- H+ + NADPH + oxygen + zymosterol intermediate 1a -> 2 H2O + NADP(+) + zymosterol intermediate 1b in the cytoplasm. C-4 methyl sterol oxidase (EC 1.14.13.72), encoded by COBRAProtein341.
- H+ + NADPH + oxygen + zymosterol intermediate 1b -> H2O + NADP(+) + zymosterol intermediate 1c in the cytoplasm. C-4 methyl sterol oxidase (EC 1.14.13.72), encoded by COBRAProtein341. PMID 22194828.
- H+ + NADH + oxygen + squalene -> (S)-2,3-epoxysqualene + H2O + NAD in the endoplasmic reticulum. squalene epoxidase (NAD) (EC 1.14.14.17), encoded by COBRAProtein357. PMID 10622712.
- H+ + NADPH + oxygen + squalene -> (S)-2,3-epoxysqualene + H2O + NADP(+) in the endoplasmic reticulum. squalene epoxidase (NADP) (EC 1.14.14.17), encoded by COBRAProtein357. PMID 10622712.
- 2 farnesyl diphosphate + H+ + NADPH -> 2 diphosphate + NADP(+) + squalene in the cytoplasm. squalene synthase (EC 2.5.1.21), encoded by COBRAProtein426.
- oleoyl-CoA + 1-acyl-sn-glycerol 3-phosphate (16:0) -> CoA + phosphatidate (1-16:0, 2-18:1) in the lipid particle. 1-acyl-sn-glycerol-3-phosphate acyltransferase (1-16:0, 2-18:1), lipid particle (EC 2.3.1.51, 3.1.1.3), encoded by COBRAProtein129 or COBRAProtein569 or COBRAProtein793. PMID 22345606.
- oleoyl-CoA + 1-acyl-sn-glycerol 3-phosphate (16:1) -> CoA + phosphatidate (1-16:1, 2-18:1) in the lipid particle. 1-acyl-sn-glycerol-3-phosphate acyltransferase (1-16:1, 2-18:1), lipid particle (EC 2.3.1.51, 3.1.1.3), encoded by COBRAProtein129 or COBRAProtein569 or COBRAProtein793. PMID 22345606.
- oleoyl-CoA + 1-acyl-sn-glycerol 3-phosphate (18:0) -> CoA + phosphatidate (1-18:0, 2-18:1) in the lipid particle. 1-acyl-sn-glycerol-3-phosphate acyltransferase (1-18:0, 2-18:1), lipid particle (EC 2.3.1.51, 3.1.1.3), encoded by COBRAProtein129 or COBRAProtein569 or COBRAProtein793. PMID 22345606.
- oleoyl-CoA + 1-acyl-sn-glycerol 3-phosphate (18:1) -> CoA + phosphatidate (1-18:1, 2-18:1) in the lipid particle. 1-acyl-sn-glycerol-3-phosphate acyltransferase (1-18:1, 2-18:1), lipid particle (EC 2.3.1.51, 3.1.1.3), encoded by COBRAProtein129 or COBRAProtein569 or COBRAProtein793. PMID 22345606.
- palmitoyl-CoA + diglyceride (1-16:0, 2-16:1) -> CoA + triglyceride (1-16:0, 2-16:1, 3-16:0) in the endoplasmic reticulum membrane. diacylglycerol acyltransferase (1-16:0, 2-16:1, 3-16:0), ER membrane (EC 2.3.1.20, 2.3.1.22, 2.3.1.26), encoded by COBRAProtein118 or COBRAProtein753 or COBRAProtein823. PMID 22345606.
- palmitoyl-CoA + diglyceride (1-16:0, 2-18:1) -> CoA + triglyceride (1-16:0, 2-18:1, 3-16:0) in the endoplasmic reticulum membrane. diacylglycerol acyltransferase (1-16:0, 2-18:1, 3-16:0), ER membrane (EC 2.3.1.20, 2.3.1.22, 2.3.1.26), encoded by COBRAProtein118 or COBRAProtein753 or COBRAProtein823. PMID 22345606.
- palmitoyl-CoA + diglyceride (1-16:1, 2-16:1) -> CoA + triglyceride (1-16:1, 2-16:1, 3-16:0) in the endoplasmic reticulum membrane. diacylglycerol acyltransferase (1-16:1, 2-16:1, 3-16:0), ER membrane (EC 2.3.1.20, 2.3.1.22, 2.3.1.26), encoded by COBRAProtein118 or COBRAProtein753 or COBRAProtein823. PMID 22345606.
- palmitoyl-CoA + diglyceride (1-16:1, 2-18:1) -> CoA + triglyceride (1-16:1, 2-18:1, 3-16:0) in the endoplasmic reticulum membrane. diacylglycerol acyltransferase (1-16:1, 2-18:1, 3-16:0), ER membrane (EC 2.3.1.20, 2.3.1.22, 2.3.1.26), encoded by COBRAProtein118 or COBRAProtein753 or COBRAProtein823. PMID 22345606.
- palmitoyl-CoA + diglyceride (1-18:0, 2-16:1) -> CoA + triglyceride (1-18:0, 2-16:1, 3-16:0) in the endoplasmic reticulum membrane. diacylglycerol acyltransferase (1-18:0, 2-16:1, 3-16:0), ER membrane (EC 2.3.1.20, 2.3.1.22, 2.3.1.26), encoded by COBRAProtein118 or COBRAProtein753 or COBRAProtein823. PMID 22345606.
- palmitoyl-CoA + diglyceride (1-18:0, 2-18:1) -> CoA + triglyceride (1-18:0, 2-18:1, 3-16:0) in the endoplasmic reticulum membrane. diacylglycerol acyltransferase (1-18:0, 2-18:1, 3-16:0), ER membrane (EC 2.3.1.20, 2.3.1.22, 2.3.1.26), encoded by COBRAProtein118 or COBRAProtein753 or COBRAProtein823. PMID 22345606.
- palmitoyl-CoA + diglyceride (1-18:1, 2-16:1) -> CoA + triglyceride (1-18:1, 2-16:1, 3-16:0) in the endoplasmic reticulum membrane. diacylglycerol acyltransferase (1-18:1, 2-16:1, 3-16:0), ER membrane (EC 2.3.1.20, 2.3.1.22, 2.3.1.26), encoded by COBRAProtein118 or COBRAProtein753 or COBRAProtein823. PMID 22345606.
- palmitoyl-CoA + diglyceride (1-18:1, 2-18:1) -> CoA + triglyceride (1-18:1, 2-18:1, 3-16:0) in the endoplasmic reticulum membrane. diacylglycerol acyltransferase (1-18:1, 2-18:1, 3-16:0), ER membrane (EC 2.3.1.20, 2.3.1.22, 2.3.1.26), encoded by COBRAProtein118 or COBRAProtein753 or COBRAProtein823. PMID 22345606.
- palmitoleoyl-CoA(4-) + diglyceride (1-16:0, 2-16:1) -> CoA + triglyceride (1-16:0, 2-16:1, 3-16:1) in the endoplasmic reticulum membrane. diacylglycerol acyltransferase (1-16:0, 2-16:1, 3-16:1), ER membrane (EC 2.3.1.20, 2.3.1.22, 2.3.1.26), encoded by COBRAProtein118 or COBRAProtein753 or COBRAProtein823. PMID 22345606.
- palmitoleoyl-CoA(4-) + diglyceride (1-16:0, 2-18:1) -> CoA + triglyceride (1-16:0, 2-18:1, 3-16:1) in the endoplasmic reticulum membrane. diacylglycerol acyltransferase (1-16:0, 2-18:1, 3-16:1), ER membrane (EC 2.3.1.20, 2.3.1.22, 2.3.1.26), encoded by COBRAProtein118 or COBRAProtein753 or COBRAProtein823. PMID 22345606.
- palmitoleoyl-CoA(4-) + diglyceride (1-16:1, 2-16:1) -> CoA + triglyceride (1-16:1, 2-16:1, 3-16:1) in the endoplasmic reticulum membrane. diacylglycerol acyltransferase (1-16:1, 2-16:1, 3-16:1), ER membrane (EC 2.3.1.20, 2.3.1.22, 2.3.1.26), encoded by COBRAProtein118 or COBRAProtein753 or COBRAProtein823. PMID 22345606.
- palmitoleoyl-CoA(4-) + diglyceride (1-16:1, 2-18:1) -> CoA + triglyceride (1-16:1, 2-18:1, 3-16:1) in the endoplasmic reticulum membrane. diacylglycerol acyltransferase (1-16:1, 2-18:1, 3-16:1), ER membrane (EC 2.3.1.20, 2.3.1.22, 2.3.1.26), encoded by COBRAProtein118 or COBRAProtein753 or COBRAProtein823. PMID 22345606.
- palmitoleoyl-CoA(4-) + diglyceride (1-18:0, 2-16:1) -> CoA + triglyceride (1-18:0, 2-16:1, 3-16:1) in the endoplasmic reticulum membrane. diacylglycerol acyltransferase (1-18:0, 2-16:1, 3-16:1), ER membrane (EC 2.3.1.20, 2.3.1.22, 2.3.1.26), encoded by COBRAProtein118 or COBRAProtein753 or COBRAProtein823. PMID 22345606.
- palmitoleoyl-CoA(4-) + diglyceride (1-18:0, 2-18:1) -> CoA + triglyceride (1-18:0, 2-18:1, 3-16:1) in the endoplasmic reticulum membrane. diacylglycerol acyltransferase (1-18:0, 2-18:1, 3-16:1), ER membrane (EC 2.3.1.20, 2.3.1.22, 2.3.1.26), encoded by COBRAProtein118 or COBRAProtein753 or COBRAProtein823. PMID 22345606.
- palmitoleoyl-CoA(4-) + diglyceride (1-18:1, 2-16:1) -> CoA + triglyceride (1-18:1, 2-16:1, 3-16:1) in the endoplasmic reticulum membrane. diacylglycerol acyltransferase (1-18:1, 2-16:1, 3-16:1), ER membrane (EC 2.3.1.20, 2.3.1.22, 2.3.1.26), encoded by COBRAProtein118 or COBRAProtein753 or COBRAProtein823. PMID 22345606.
- palmitoleoyl-CoA(4-) + diglyceride (1-18:1, 2-18:1) -> CoA + triglyceride (1-18:1, 2-18:1, 3-16:1) in the endoplasmic reticulum membrane. diacylglycerol acyltransferase (1-18:1, 2-18:1, 3-16:1), ER membrane (EC 2.3.1.20, 2.3.1.22, 2.3.1.26), encoded by COBRAProtein118 or COBRAProtein753 or COBRAProtein823. PMID 22345606.
- stearoyl-CoA + diglyceride (1-16:0, 2-16:1) -> CoA + triglyceride (1-16:0, 2-16:1, 3-18:0) in the endoplasmic reticulum membrane. diacylglycerol acyltransferase (1-16:0, 2-16:1, 3-18:0), ER membrane (EC 2.3.1.20, 2.3.1.22, 2.3.1.26), encoded by COBRAProtein118 or COBRAProtein753 or COBRAProtein823. PMID 22345606.
- stearoyl-CoA + diglyceride (1-16:0, 2-18:1) -> CoA + triglyceride (1-16:0, 2-18:1, 3-18:0) in the endoplasmic reticulum membrane. diacylglycerol acyltransferase (1-16:0, 2-18:1, 3-18:0), ER membrane (EC 2.3.1.20, 2.3.1.22, 2.3.1.26), encoded by COBRAProtein118 or COBRAProtein753 or COBRAProtein823. PMID 22345606.
- stearoyl-CoA + diglyceride (1-16:1, 2-16:1) -> CoA + triglyceride (1-16:1, 2-16:1, 3-18:0) in the endoplasmic reticulum membrane. diacylglycerol acyltransferase (1-16:1, 2-16:1, 3-18:0), ER membrane (EC 2.3.1.20, 2.3.1.22, 2.3.1.26), encoded by COBRAProtein118 or COBRAProtein753 or COBRAProtein823. PMID 22345606.
- stearoyl-CoA + diglyceride (1-16:1, 2-18:1) -> CoA + triglyceride (1-16:1, 2-18:1, 3-18:0) in the endoplasmic reticulum membrane. diacylglycerol acyltransferase (1-16:1, 2-18:1, 3-18:0), ER membrane (EC 2.3.1.20, 2.3.1.22, 2.3.1.26), encoded by COBRAProtein118 or COBRAProtein753 or COBRAProtein823. PMID 22345606.
- stearoyl-CoA + diglyceride (1-18:0, 2-16:1) -> CoA + triglyceride (1-18:0, 2-16:1, 3-18:0) in the endoplasmic reticulum membrane. diacylglycerol acyltransferase (1-18:0, 2-16:1, 3-18:0), ER membrane (EC 2.3.1.20, 2.3.1.22, 2.3.1.26), encoded by COBRAProtein118 or COBRAProtein753 or COBRAProtein823. PMID 22345606.
- stearoyl-CoA + diglyceride (1-18:0, 2-18:1) -> CoA + triglyceride (1-18:0, 2-18:1, 3-18:0) in the endoplasmic reticulum membrane. diacylglycerol acyltransferase (1-18:0, 2-18:1, 3-18:0), ER membrane (EC 2.3.1.20, 2.3.1.22, 2.3.1.26), encoded by COBRAProtein118 or COBRAProtein753 or COBRAProtein823. PMID 22345606.
- stearoyl-CoA + diglyceride (1-18:1, 2-16:1) -> CoA + triglyceride (1-18:1, 2-16:1, 3-18:0) in the endoplasmic reticulum membrane. diacylglycerol acyltransferase (1-18:1, 2-16:1, 3-18:0), ER membrane (EC 2.3.1.20, 2.3.1.22, 2.3.1.26), encoded by COBRAProtein118 or COBRAProtein753 or COBRAProtein823. PMID 22345606.
- stearoyl-CoA + diglyceride (1-18:1, 2-18:1) -> CoA + triglyceride (1-18:1, 2-18:1, 3-18:0) in the endoplasmic reticulum membrane. diacylglycerol acyltransferase (1-18:1, 2-18:1, 3-18:0), ER membrane (EC 2.3.1.20, 2.3.1.22, 2.3.1.26), encoded by COBRAProtein118 or COBRAProtein753 or COBRAProtein823. PMID 22345606.
- oleoyl-CoA + diglyceride (1-16:0, 2-16:1) -> CoA + triglyceride (1-16:0, 2-16:1, 3-18:1) in the endoplasmic reticulum membrane. diacylglycerol acyltransferase (1-16:0, 2-16:1, 3-18:1), ER membrane (EC 2.3.1.20, 2.3.1.22, 2.3.1.26), encoded by COBRAProtein118 or COBRAProtein753 or COBRAProtein823. PMID 22345606.
- oleoyl-CoA + diglyceride (1-16:0, 2-18:1) -> CoA + triglyceride (1-16:0, 2-18:1, 3-18:1) in the endoplasmic reticulum membrane. diacylglycerol acyltransferase (1-16:0, 2-18:1, 3-18:1), ER membrane (EC 2.3.1.20, 2.3.1.22, 2.3.1.26), encoded by COBRAProtein118 or COBRAProtein753 or COBRAProtein823. PMID 22345606.
- oleoyl-CoA + diglyceride (1-16:1, 2-16:1) -> CoA + triglyceride (1-16:1, 2-16:1, 3-18:1) in the endoplasmic reticulum membrane. diacylglycerol acyltransferase (1-16:1, 2-16:1, 3-18:1), ER membrane (EC 2.3.1.20, 2.3.1.22, 2.3.1.26), encoded by COBRAProtein118 or COBRAProtein753 or COBRAProtein823. PMID 22345606.
- oleoyl-CoA + diglyceride (1-16:1, 2-18:1) -> CoA + triglyceride (1-16:1, 2-18:1, 3-18:1) in the endoplasmic reticulum membrane. diacylglycerol acyltransferase (1-16:1, 2-18:1, 3-18:1), ER membrane (EC 2.3.1.20, 2.3.1.22, 2.3.1.26), encoded by COBRAProtein118 or COBRAProtein753 or COBRAProtein823. PMID 22345606.
- oleoyl-CoA + diglyceride (1-18:0, 2-16:1) -> CoA + triglyceride (1-18:0, 2-16:1, 3-18:1) in the endoplasmic reticulum membrane. diacylglycerol acyltransferase (1-18:0, 2-16:1, 3-18:1), ER membrane (EC 2.3.1.20, 2.3.1.22, 2.3.1.26), encoded by COBRAProtein118 or COBRAProtein753 or COBRAProtein823. PMID 22345606.
- oleoyl-CoA + diglyceride (1-18:0, 2-18:1) -> CoA + triglyceride (1-18:0, 2-18:1, 3-18:1) in the endoplasmic reticulum membrane. diacylglycerol acyltransferase (1-18:0, 2-18:1, 3-18:1), ER membrane (EC 2.3.1.20, 2.3.1.22, 2.3.1.26), encoded by COBRAProtein118 or COBRAProtein753 or COBRAProtein823. PMID 22345606.
- oleoyl-CoA + diglyceride (1-18:1, 2-16:1) -> CoA + triglyceride (1-18:1, 2-16:1, 3-18:1) in the endoplasmic reticulum membrane. diacylglycerol acyltransferase (1-18:1, 2-16:1, 3-18:1), ER membrane (EC 2.3.1.20, 2.3.1.22, 2.3.1.26), encoded by COBRAProtein118 or COBRAProtein753 or COBRAProtein823. PMID 22345606.
- oleoyl-CoA + diglyceride (1-18:1, 2-18:1) -> CoA + triglyceride (1-18:1, 2-18:1, 3-18:1) in the endoplasmic reticulum membrane. diacylglycerol acyltransferase (1-18:1, 2-18:1, 3-18:1), ER membrane (EC 2.3.1.20, 2.3.1.22, 2.3.1.26), encoded by COBRAProtein118 or COBRAProtein753 or COBRAProtein823. PMID 22345606.
- ergosteryl palmitoleate + H2O -> ergosterol + H+ + palmitoleate in the lipid particle. ergosteryl ester hydrolase (16:1), lipid particle (EC 3.1.1.13), encoded by COBRAProtein540 or COBRAProtein571. PMID 16835446, 14640980.
- H2O + ergosteryl oleate -> ergosterol + H+ + oleate in the lipid particle. ergosteryl ester hydrolase (18:1), lipid particle (EC 3.1.1.13), encoded by COBRAProtein540 or COBRAProtein571. PMID 16835446, 14640980.
- triglyceride (1-16:0, 2-16:1, 3-16:0) + H2O -> H+ + palmitate + diglyceride (1-16:0, 2-16:1) in the lipid particle. TAG lipase (1-16:0, 2-16:1, 3-16:0), lipid particle (EC 3.1.1.-, 3.1.1.3), encoded by COBRAProtein78 or COBRAProtein569 or COBRAProtein713 or COBRAProtein793 or COBRAProtein957. PMID 22345606.
- triglyceride (1-16:0, 2-16:1, 3-16:1) + H2O -> H+ + palmitoleate + diglyceride (1-16:0, 2-16:1) in the lipid particle. TAG lipase (1-16:0, 2-16:1, 3-16:1), lipid particle (EC 3.1.1.-, 3.1.1.3), encoded by COBRAProtein78 or COBRAProtein569 or COBRAProtein713 or COBRAProtein793. PMID 22345606.
- triglyceride (1-16:0, 2-16:1, 3-18:0) + H2O -> H+ + stearate + diglyceride (1-16:0, 2-16:1) in the lipid particle. TAG lipase (1-16:0, 2-16:1, 3-18:0), lipid particle (EC 3.1.1.-, 3.1.1.3), encoded by COBRAProtein78 or COBRAProtein569 or COBRAProtein713 or COBRAProtein793. PMID 22345606.
- triglyceride (1-16:0, 2-16:1, 3-18:1) + H2O -> H+ + oleate + diglyceride (1-16:0, 2-16:1) in the lipid particle. TAG lipase (1-16:0, 2-16:1, 3-18:1), lipid particle (EC 3.1.1.-, 3.1.1.3), encoded by COBRAProtein78 or COBRAProtein569 or COBRAProtein713 or COBRAProtein793. PMID 22345606.
- triglyceride (1-16:1, 2-16:1, 3-16:0) + H2O -> H+ + palmitate + diglyceride (1-16:1, 2-16:1) in the lipid particle. TAG lipase (1-16:1, 2-16:1, 3-16:0), lipid particle (EC 3.1.1.-, 3.1.1.3), encoded by COBRAProtein78 or COBRAProtein569 or COBRAProtein713 or COBRAProtein793. PMID 22345606.
- triglyceride (1-16:1, 2-16:1, 3-16:1) + H2O -> H+ + palmitoleate + diglyceride (1-16:1, 2-16:1) in the lipid particle. TAG lipase (1-16:1, 2-16:1, 3-16:1), lipid particle (EC 3.1.1.-, 3.1.1.3), encoded by COBRAProtein78 or COBRAProtein569 or COBRAProtein713 or COBRAProtein793. PMID 22345606.
- triglyceride (1-16:1, 2-16:1, 3-18:0) + H2O -> H+ + stearate + diglyceride (1-16:1, 2-16:1) in the lipid particle. TAG lipase (1-16:1, 2-16:1, 3-18:0), lipid particle (EC 3.1.1.-, 3.1.1.3), encoded by COBRAProtein78 or COBRAProtein569 or COBRAProtein713 or COBRAProtein793. PMID 22345606.
- triglyceride (1-16:1, 2-16:1, 3-18:1) + H2O -> H+ + oleate + diglyceride (1-16:1, 2-16:1) in the lipid particle. TAG lipase (1-16:1, 2-16:1, 3-18:1), lipid particle (EC 3.1.1.-, 3.1.1.3), encoded by COBRAProtein78 or COBRAProtein569 or COBRAProtein713 or COBRAProtein793. PMID 22345606.
- triglyceride (1-18:0, 2-16:1, 3-16:0) + H2O -> H+ + palmitate + diglyceride (1-18:0, 2-16:1) in the lipid particle. TAG lipase (1-18:0, 2-16:1, 3-16:0), lipid particle (EC 3.1.1.-, 3.1.1.3), encoded by COBRAProtein78 or COBRAProtein569 or COBRAProtein713 or COBRAProtein793. PMID 22345606.
- triglyceride (1-18:0, 2-16:1, 3-16:1) + H2O -> H+ + palmitoleate + diglyceride (1-18:0, 2-16:1) in the lipid particle. TAG lipase (1-18:0, 2-16:1, 3-16:1), lipid particle (EC 3.1.1.-, 3.1.1.3), encoded by COBRAProtein78 or COBRAProtein569 or COBRAProtein713 or COBRAProtein793. PMID 22345606.
- triglyceride (1-18:0, 2-16:1, 3-18:0) + H2O -> H+ + stearate + diglyceride (1-18:0, 2-16:1) in the lipid particle. TAG lipase (1-18:0, 2-16:1, 3-18:0), lipid particle (EC 3.1.1.-, 3.1.1.3), encoded by COBRAProtein78 or COBRAProtein569 or COBRAProtein713 or COBRAProtein793. PMID 22345606.
- triglyceride (1-18:0, 2-16:1, 3-18:1) + H2O -> H+ + oleate + diglyceride (1-18:0, 2-16:1) in the lipid particle. TAG lipase (1-18:0, 2-16:1, 3-18:1), lipid particle (EC 3.1.1.-, 3.1.1.3), encoded by COBRAProtein78 or COBRAProtein569 or COBRAProtein713 or COBRAProtein793. PMID 22345606.
- triglyceride (1-18:1, 2-16:1, 3-16:0) + H2O -> H+ + palmitate + diglyceride (1-18:1, 2-16:1) in the lipid particle. TAG lipase (1-18:1, 2-16:1, 3-16:0), lipid particle (EC 3.1.1.-, 3.1.1.3), encoded by COBRAProtein78 or COBRAProtein569 or COBRAProtein713 or COBRAProtein793. PMID 22345606.
- triglyceride (1-18:1, 2-16:1, 3-16:1) + H2O -> H+ + palmitoleate + diglyceride (1-18:1, 2-16:1) in the lipid particle. TAG lipase (1-18:1, 2-16:1, 3-16:1), lipid particle (EC 3.1.1.-, 3.1.1.3), encoded by COBRAProtein78 or COBRAProtein569 or COBRAProtein713 or COBRAProtein793. PMID 22345606.
- triglyceride (1-18:1, 2-16:1, 3-18:0) + H2O -> H+ + stearate + diglyceride (1-18:1, 2-16:1) in the lipid particle. TAG lipase (1-18:1, 2-16:1, 3-18:0), lipid particle (EC 3.1.1.-, 3.1.1.3), encoded by COBRAProtein78 or COBRAProtein569 or COBRAProtein713 or COBRAProtein793. PMID 22345606.
- triglyceride (1-18:1, 2-16:1, 3-18:1) + H2O -> H+ + oleate + diglyceride (1-18:1, 2-16:1) in the lipid particle. TAG lipase (1-18:1, 2-16:1, 3-18:1), lipid particle (EC 3.1.1.-, 3.1.1.3), encoded by COBRAProtein78 or COBRAProtein569 or COBRAProtein713 or COBRAProtein793. PMID 22345606.
- triglyceride (1-16:0, 2-18:1, 3-16:0) + H2O -> H+ + palmitate + diglyceride (1-16:0, 2-18:1) in the lipid particle. TAG lipase (1-16:0, 2-18:1, 3-16:0), lipid particle (EC 3.1.1.-, 3.1.1.3), encoded by COBRAProtein78 or COBRAProtein569 or COBRAProtein713 or COBRAProtein793. PMID 22345606.
- triglyceride (1-16:0, 2-18:1, 3-16:1) + H2O -> H+ + palmitoleate + diglyceride (1-16:0, 2-18:1) in the lipid particle. TAG lipase (1-16:0, 2-18:1, 3-16:1), lipid particle (EC 3.1.1.-, 3.1.1.3), encoded by COBRAProtein78 or COBRAProtein569 or COBRAProtein713 or COBRAProtein793. PMID 22345606.
- triglyceride (1-16:0, 2-18:1, 3-18:0) + H2O -> H+ + stearate + diglyceride (1-16:0, 2-18:1) in the lipid particle. TAG lipase (1-16:0, 2-18:1, 3-18:0), lipid particle (EC 3.1.1.-, 3.1.1.3), encoded by COBRAProtein78 or COBRAProtein569 or COBRAProtein713 or COBRAProtein793. PMID 22345606.
- triglyceride (1-16:0, 2-18:1, 3-18:1) + H2O -> H+ + oleate + diglyceride (1-16:0, 2-18:1) in the lipid particle. TAG lipase (1-16:0, 2-18:1, 3-18:1), lipid particle (EC 3.1.1.-, 3.1.1.3), encoded by COBRAProtein78 or COBRAProtein569 or COBRAProtein713 or COBRAProtein793. PMID 22345606.
- triglyceride (1-16:1, 2-18:1, 3-16:0) + H2O -> H+ + palmitate + diglyceride (1-16:1, 2-18:1) in the lipid particle. TAG lipase (1-16:1, 2-18:1, 3-16:0), lipid particle (EC 3.1.1.-, 3.1.1.3), encoded by COBRAProtein78 or COBRAProtein569 or COBRAProtein713 or COBRAProtein793. PMID 22345606.
- triglyceride (1-16:1, 2-18:1, 3-16:1) + H2O -> H+ + palmitoleate + diglyceride (1-16:1, 2-18:1) in the lipid particle. TAG lipase (1-16:1, 2-18:1, 3-16:1), lipid particle (EC 3.1.1.-, 3.1.1.3), encoded by COBRAProtein78 or COBRAProtein569 or COBRAProtein713 or COBRAProtein793. PMID 22345606.
- triglyceride (1-16:1, 2-18:1, 3-18:0) + H2O -> H+ + stearate + diglyceride (1-16:1, 2-18:1) in the lipid particle. TAG lipase (1-16:1, 2-18:1, 3-18:0), lipid particle (EC 3.1.1.-, 3.1.1.3), encoded by COBRAProtein78 or COBRAProtein569 or COBRAProtein713 or COBRAProtein793. PMID 22345606.
- triglyceride (1-16:1, 2-18:1, 3-18:1) + H2O -> H+ + oleate + diglyceride (1-16:1, 2-18:1) in the lipid particle. TAG lipase (1-16:1, 2-18:1, 3-18:1), lipid particle (EC 3.1.1.-, 3.1.1.3), encoded by COBRAProtein78 or COBRAProtein569 or COBRAProtein713 or COBRAProtein793. PMID 22345606.
- triglyceride (1-18:0, 2-18:1, 3-16:0) + H2O -> H+ + palmitate + diglyceride (1-18:0, 2-18:1) in the lipid particle. TAG lipase (1-18:0, 2-18:1, 3-16:0), lipid particle (EC 3.1.1.-, 3.1.1.3), encoded by COBRAProtein78 or COBRAProtein569 or COBRAProtein713 or COBRAProtein793. PMID 22345606.
- triglyceride (1-18:0, 2-18:1, 3-16:1) + H2O -> H+ + palmitoleate + diglyceride (1-18:0, 2-18:1) in the lipid particle. TAG lipase (1-18:0, 2-18:1, 3-16:1), lipid particle (EC 3.1.1.-, 3.1.1.3), encoded by COBRAProtein78 or COBRAProtein569 or COBRAProtein713 or COBRAProtein793. PMID 22345606.
- triglyceride (1-18:0, 2-18:1, 3-18:0) + H2O -> H+ + stearate + diglyceride (1-18:0, 2-18:1) in the lipid particle. TAG lipase (1-18:0, 2-18:1, 3-18:0), lipid particle (EC 3.1.1.-, 3.1.1.3), encoded by COBRAProtein78 or COBRAProtein569 or COBRAProtein713 or COBRAProtein793. PMID 22345606.
- triglyceride (1-18:0, 2-18:1, 3-18:1) + H2O -> H+ + oleate + diglyceride (1-18:0, 2-18:1) in the lipid particle. TAG lipase (1-18:0, 2-18:1, 3-18:1), lipid particle (EC 3.1.1.-, 3.1.1.3), encoded by COBRAProtein78 or COBRAProtein569 or COBRAProtein713 or COBRAProtein793. PMID 22345606.
- triglyceride (1-18:1, 2-18:1, 3-16:0) + H2O -> H+ + palmitate + diglyceride (1-18:1, 2-18:1) in the lipid particle. TAG lipase (1-18:1, 2-18:1, 3-16:0), lipid particle (EC 3.1.1.-, 3.1.1.3), encoded by COBRAProtein78 or COBRAProtein569 or COBRAProtein713 or COBRAProtein793. PMID 22345606.
- triglyceride (1-18:1, 2-18:1, 3-16:1) + H2O -> H+ + palmitoleate + diglyceride (1-18:1, 2-18:1) in the lipid particle. TAG lipase (1-18:1, 2-18:1, 3-16:1), lipid particle (EC 3.1.1.-, 3.1.1.3), encoded by COBRAProtein78 or COBRAProtein569 or COBRAProtein713 or COBRAProtein793. PMID 22345606.
- triglyceride (1-18:1, 2-18:1, 3-18:0) + H2O -> H+ + stearate + diglyceride (1-18:1, 2-18:1) in the lipid particle. TAG lipase (1-18:1, 2-18:1, 3-18:0), lipid particle (EC 3.1.1.-, 3.1.1.3), encoded by COBRAProtein78 or COBRAProtein569 or COBRAProtein713 or COBRAProtein793. PMID 22345606.
- triglyceride (1-18:1, 2-18:1, 3-18:1) + H2O -> H+ + oleate + diglyceride (1-18:1, 2-18:1) in the lipid particle. TAG lipase (1-18:1, 2-18:1, 3-18:1), lipid particle (EC 3.1.1.-, 3.1.1.3), encoded by COBRAProtein78 or COBRAProtein569 or COBRAProtein713 or COBRAProtein793. PMID 22345606.
- H2O + phosphatidylcholine (1-16:0, 2-16:1) -> H+ + palmitoleate + 1-acylglycerophosphocholine (16:0) in the lipid particle. PC phospholipase A2 (1-16:0, 2-16:1), lipid particle (EC 3.1.1.3), encoded by COBRAProtein569. PMID 22345606.
- H2O + phosphatidylcholine (1-16:1, 2-16:1) -> H+ + palmitoleate + 1-acylglycerophosphocholine (16:1) in the lipid particle. PC phospholipase A2 (1-16:1, 2-16:1), lipid particle (EC 3.1.1.3), encoded by COBRAProtein569. PMID 22345606.
- H2O + phosphatidylcholine (1-18:0, 2-16:1) -> H+ + palmitoleate + 1-acylglycerophosphocholine (18:0) in the lipid particle. PC phospholipase A2 (1-18:0, 2-16:1), lipid particle (EC 3.1.1.3), encoded by COBRAProtein569. PMID 22345606.
- H2O + phosphatidylcholine (1-18:1, 2-16:1) -> H+ + palmitoleate + 1-acylglycerophosphocholine (18:1) in the lipid particle. PC phospholipase A2 (1-18:1, 2-16:1), lipid particle (EC 3.1.1.3), encoded by COBRAProtein569. PMID 22345606.
- H2O + phosphatidylcholine (1-16:0, 2-18:1) -> H+ + oleate + 1-acylglycerophosphocholine (16:0) in the lipid particle. PC phospholipase A2 (1-16:0, 2-18:1), lipid particle (EC 3.1.1.3), encoded by COBRAProtein569. PMID 22345606.
- H2O + phosphatidylcholine (1-16:1, 2-18:1) -> H+ + oleate + 1-acylglycerophosphocholine (16:1) in the lipid particle. PC phospholipase A2 (1-16:1, 2-18:1), lipid particle (EC 3.1.1.3), encoded by COBRAProtein569. PMID 22345606.
- H2O + phosphatidylcholine (1-18:0, 2-18:1) -> H+ + oleate + 1-acylglycerophosphocholine (18:0) in the lipid particle. PC phospholipase A2 (1-18:0, 2-18:1), lipid particle (EC 3.1.1.3), encoded by COBRAProtein569. PMID 22345606.
- H2O + phosphatidylcholine (1-18:1, 2-18:1) -> H+ + oleate + 1-acylglycerophosphocholine (18:1) in the lipid particle. PC phospholipase A2 (1-18:1, 2-18:1), lipid particle (EC 3.1.1.3), encoded by COBRAProtein569. PMID 22345606.
- H2O + phosphatidylethanolamine (1-16:0, 2-16:1) -> H+ + palmitoleate + 1-acylglycerophosphoethanolamine (16:0) in the lipid particle. PE phospholipase A2 (1-16:0, 2-16:1), lipid particle (EC 3.1.1.3), encoded by COBRAProtein569. PMID 22345606.
- H2O + phosphatidylethanolamine (1-16:1, 2-16:1) -> H+ + palmitoleate + 1-acylglycerophosphoethanolamine (16:1) in the lipid particle. PE phospholipase A2 (1-16:1, 2-16:1), lipid particle (EC 3.1.1.3), encoded by COBRAProtein569. PMID 22345606.
- H2O + phosphatidylethanolamine (1-18:0, 2-16:1) -> H+ + palmitoleate + 1-acylglycerophosphoethanolamine (18:0) in the lipid particle. PE phospholipase A2 (1-18:0, 2-16:1), lipid particle (EC 3.1.1.3), encoded by COBRAProtein569. PMID 22345606.
- H2O + phosphatidylethanolamine (1-18:1, 2-16:1) -> H+ + palmitoleate + 1-acylglycerophosphoethanolamine (18:1) in the lipid particle. PE phospholipase A2 (1-18:1, 2-16:1), lipid particle (EC 3.1.1.3), encoded by COBRAProtein569. PMID 22345606.
- H2O + phosphatidylethanolamine (1-16:0, 2-18:1) -> H+ + oleate + 1-acylglycerophosphoethanolamine (16:0) in the lipid particle. PE phospholipase A2 (1-16:0, 2-18:1), lipid particle (EC 3.1.1.3), encoded by COBRAProtein569. PMID 22345606.
- H2O + phosphatidylethanolamine (1-16:1, 2-18:1) -> H+ + oleate + 1-acylglycerophosphoethanolamine (16:1) in the lipid particle. PE phospholipase A2 (1-16:1, 2-18:1), lipid particle (EC 3.1.1.3), encoded by COBRAProtein569. PMID 22345606.
- H2O + phosphatidylethanolamine (1-18:0, 2-18:1) -> H+ + oleate + 1-acylglycerophosphoethanolamine (18:0) in the lipid particle. PE phospholipase A2 (1-18:0, 2-18:1), lipid particle (EC 3.1.1.3), encoded by COBRAProtein569. PMID 22345606.
- H2O + phosphatidylethanolamine (1-18:1, 2-18:1) -> H+ + oleate + 1-acylglycerophosphoethanolamine (18:1) in the lipid particle. PE phospholipase A2 (1-18:1, 2-18:1), lipid particle (EC 3.1.1.3), encoded by COBRAProtein569. PMID 22345606.

Genes: COBRAProtein118, COBRAProtein753, COBRAProtein743, COBRAProtein672, COBRAProtein303, COBRAProtein598, COBRAProtein341, COBRAProtein591, COBRAProtein690, COBRAProtein306, COBRAProtein394, COBRAProtein403, COBRAProtein409, COBRAProtein650, COBRAProtein357, COBRAProtein426, COBRAProtein129, COBRAProtein569, COBRAProtein793, COBRAProtein823, COBRAProtein540, COBRAProtein571, COBRAProtein78, COBRAProtein713, COBRAProtein957